Oxidative Phosphorylation in an organism or community that the file does not name
Subsystem of agita_genomic (mishakula-group/Dechloromonas_agitata_GSM), a genome-scale metabolic model of an organism or community that the file does not name. It holds 5 reactions and 9 genes.
The model file names no subsystems; reactions are grouped by the subsystem or pathway that their identifiers have in BiGG, VMH, KEGG or MetaCyc, so a group may be only a fragment of its pathway.

reaction | equation | compartment | EC | gene rule | PMID
NADPH:NAD+ oxidoreductase | NAD0 [agitata_c] + NADPH0 [agitata_c] + 0.01 agitata_NADTRHD_agitata_c upper bound [fraction_reaction] <-> NADH0 [agitata_c] + NADP0 [agitata_c] + 0.01 agitata_NADTRHD_agitata_c lower bound [fraction_reaction] | several | 1.6.1.1, 1.6.1.3 | agitata_NZ_KI912532_1_2245045_2246496 | -
NADH16 | 0.01 album_NADH16 upper bound [fraction_reaction] + 4 H-e [album_c] + NADH [album_c] + Ubiquinone-8 [album_c] -> NAD [album_c] + 3 H [album_e] + Ubiquinol-8 [album_c] | several | 1.6.5.3 | - | -
diphosphate phosphohydrolase | H2O0 [agitata_c] + PPi0 [agitata_c] + 0.01 agitata_IDPh_agitata_c upper bound [fraction_reaction] -> H+0 [agitata_c] + 2 Phosphate0 [agitata_c] | several | 3.6.1.1 | agitata_NZ_KI912532_1_3298490_3297954 | -
F(1)-ATPase | ADP0 [agitata_c] + 4 H+0 [agitata_e] + Phosphate0 [agitata_c] + 0.01 agitata_ATPS4m upper bound [fraction_reaction] <-> ATP0 [agitata_c] + H2O0 [agitata_c] + 3 H+0 [agitata_c] + 0.01 agitata_ATPS4m lower bound [fraction_reaction] | several | 7.1.2.2, 3.6.3.14 | agitata_NZ_KI912532_1_1004629_1003229 and agitata_NZ_KI912532_1_1007083_1005554 | -
calcium transport via ABC system | ATP0 [agitata_c] + Ca2+0 [agitata_e] + H2O0 [agitata_c] + 0.01 agitata_CA2abc upper bound [fraction_reaction] -> ADP0 [agitata_c] + Ca2+0 [agitata_c] + H+0 [agitata_c] + Phosphate0 [agitata_c] | several | - | agitata_NZ_KI912532_1_143143_141062 or agitata_NZ_KI912532_1_1499922_1502489 or agitata_NZ_KI912532_1_192664_190643 or agitata_NZ_KI912532_1_2659789_2662401 or agitata_NZ_KI912532_1_953431_950873 | -